# Biosynthesis of secondary metabolites - Sinimarinibacterium sp. NLF-5-8 (part 2 of 2)
KEGG pathway sini01110
Organism: Sinimarinibacterium sp. NLF-5-8 (Prokaryotes > Bacteria > other Gammaproteobacteria > Sinimarinibacterium)
Derived from the reference map by orthology, which does not show that the pathway is active here.

## Further reactions
* Lanosterol <=> 4,4-Dimethyl-5alpha-cholesta-8,14,24-trien-3beta-ol. Lanosterol + 6 Reduced ferredoxin + 6 H+ + 3 Oxygen <=> 4,4-Dimethyl-5alpha-cholesta-8,14,24-trien-3beta-ol + Formate + 6 Oxidized ferredoxin + 4 H2O (R12323, EC 1.14.15.36). Catalysed by sterol 14alpha-demethylase: GT972_07865.
* Acyl-carrier protein + Malonyl-CoA <=> Malonyl-[acyl-carrier protein]. Malonyl-CoA + Acyl-carrier protein <=> CoA + Malonyl-[acyl-carrier protein] (R01626, EC 2.3.1.39). Catalysed by [acyl-carrier-protein] S-malonyltransferase: fabD (GT972_04470).
* Acetyl-CoA <=> Malonyl-CoA. ATP + Acetyl-CoA + HCO3- <=> ADP + Orthophosphate + Malonyl-CoA (R00742, EC 6.4.1.2). Catalysed by acetyl-CoA carboxylase, biotin carboxylase subunit: accC (GT972_00645); acetyl-CoA carboxylase carboxyl transferase subunit alpha: GT972_01675; acetyl-CoA carboxylase carboxyl transferase subunit beta: GT972_05860; acetyl-CoA carboxylase biotin carboxyl carrier protein: GT972_00650; acetyl-CoA/propionyl-CoA/long-chain acyl-CoA carboxylase, biotin carboxylase, biotin carboxyl carrier protein: GT972_09420.
* Acetaldehyde <=> Acetate. Acetaldehyde + NAD+ + H2O <=> Acetate + NADH + H+ (R00710, EC 1.2.1.3). Catalysed by aldehyde dehydrogenase (NAD+): GT972_06265, GT972_06270.
* Acetate <=> Acetyl-CoA. ATP + Acetate + CoA <=> AMP + Diphosphate + Acetyl-CoA (R00235, EC 6.2.1.1). Catalysed by acetyl-CoA synthetase: acs (GT972_13985).
* Propanoyl-CoA + Acetyl-CoA <=> 2-Methylacetoacetyl-CoA. Propanoyl-CoA + Acetyl-CoA <=> CoA + 2-Methylacetoacetyl-CoA (R00927, EC 2.3.1.16). Catalysed by acetyl-CoA acyltransferase: GT972_08415, GT972_14030, fadA; acetyl-CoA acyltransferase: GT972_03560.
* cis-beta-D-Glucosyl-2-hydroxycinnamate <=> cis-2-Hydroxycinnamate. cis-beta-D-Glucosyl-2-hydroxycinnamate + H2O <=> cis-2-Hydroxycinnamate + D-Glucose (R04998, EC 3.2.1.21). Catalysed by beta-glucosidase: GT972_09835, GT972_14615.
* Malonyl-CoA <=> Dodecanoyl-[acyl-carrier protein]. Malonyl-CoA + Acetyl-CoA <=> Dodecanoyl-[acyl-carrier protein] (R11671). Catalysed by 3-oxoacyl-[acyl-carrier protein] reductase: fabG (GT972_04475), GT972_08295; enoyl-[acyl-carrier protein] reductase I: GT972_02975; [acyl-carrier-protein] S-malonyltransferase: fabD.
* L-Aspartate <=> Oxaloacetate. L-Aspartate + 2-Oxoglutarate <=> Oxaloacetate + L-Glutamate (R00355, EC 2.6.1.1). Catalysed by aspartate aminotransferase: GT972_01720.
* Oxaloacetate <=> Phosphoenolpyruvate. ATP + Oxaloacetate <=> ADP + Phosphoenolpyruvate + CO2 (R00341, EC 4.1.1.49). Catalysed by phosphoenolpyruvate carboxykinase (ATP): GT972_04535.
* Pyruvate <=> Phosphoenolpyruvate. ATP + Pyruvate + H2O <=> AMP + Phosphoenolpyruvate + Orthophosphate (R00199, EC 2.7.9.2). Catalysed by pyruvate, water dikinase: ppsA (GT972_05745).
* Pyruvate <=> Phosphoenolpyruvate. ATP + Pyruvate <=> ADP + Phosphoenolpyruvate (R00200, EC 2.7.1.40). Catalysed by pyruvate kinase: pyk (GT972_12790).
* Pyruvate <=> Acetyl-CoA. Pyruvate + CoA + NAD+ <=> Acetyl-CoA + CO2 + NADH + H+ (R00209, EC 1.2.1.104). Catalysed by pyruvate dehydrogenase E1 component: aceE (GT972_10905); dihydrolipoyl dehydrogenase: lpdA; pyruvate dehydrogenase E2 component (dihydrolipoyllysine-residue acetyltransferase): aceF (GT972_10910).
* Sinapyl alcohol <=> Syringyl lignin (R03919, EC 1.11.1.21). Catalysed by catalase-peroxidase: katG (GT972_04660).
* Dopamine <=> 3,4-Dihydroxyphenylacetaldehyde. Dopamine + H2O + Oxygen <=> 3,4-Dihydroxyphenylacetaldehyde + Ammonia + Hydrogen peroxide (R04300, EC 1.4.3.4). Catalysed by monoamine oxidase: GT972_07470.
* (S)-4-Hydroxymandelate <=> 4-Hydroxyphenylglyoxylate. (S)-4-Hydroxymandelate + Oxygen <=> 4-Hydroxyphenylglyoxylate + Hydrogen peroxide (R06633, EC 1.1.3.46). Catalysed by 4-hydroxymandelate oxidase: GT972_11345.
* L-Tyrosine <=> 3-(4-Hydroxyphenyl)pyruvate. L-Tyrosine + 2-Oxoglutarate <=> 3-(4-Hydroxyphenyl)pyruvate + L-Glutamate (R00734, EC 2.6.1.1, 2.6.1.9). Catalysed by aspartate aminotransferase: GT972_01720; histidinol-phosphate aminotransferase: GT972_05255.
* Coniferyl alcohol <=> Guaiacyl lignin (R02596, EC 1.11.1.21). Catalysed by catalase-peroxidase: katG.
* 4-Coumaryl alcohol <=> p-Hydroxyphenyl lignin (R04007, EC 1.11.1.21). Catalysed by catalase-peroxidase: katG.
* Dimethylallyl diphosphate <=> tRNA containing 6-isopentenyladenosine. Dimethylallyl diphosphate + tRNA adenine <=> Diphosphate + tRNA containing 6-isopentenyladenosine (R01122, EC 2.5.1.75). Catalysed by tRNA dimethylallyltransferase: miaA (GT972_05150).
* Dimethylallyl diphosphate <=> 1-Hydroxy-2-methyl-2-butenyl 4-diphosphate. Dimethylallyl diphosphate + 2 Oxidized ferredoxin + H2O <=> 1-Hydroxy-2-methyl-2-butenyl 4-diphosphate + 2 Reduced ferredoxin + 2 H+ (R08210, EC 1.17.7.4). Catalysed by 4-hydroxy-3-methylbut-2-en-1-yl diphosphate reductase: ispH.
* Menaquinone <=> Menaquinol. Menaquinone + H+ + NADH <=> Menaquinol + NAD+ (R02964, EC 1.6.5.2). Catalysed by NAD(P)H dehydrogenase (quinone): GT972_03395.
* Phylloquinol <=> Phylloquinone. Phylloquinone + NADH + H+ <=> Phylloquinol + NAD+ (R03816, EC 1.6.5.2). Catalysed by NAD(P)H dehydrogenase (quinone): GT972_03395.
* 2-Oxoglutarate <=> Succinyl-CoA. 2-Oxoglutarate + CoA + NAD+ <=> Succinyl-CoA + CO2 + NADH + H+ (R08549, EC 1.2.1.105). Catalysed by 2-oxoglutarate dehydrogenase E1 component: GT972_00070; dihydrolipoyl dehydrogenase: lpdA; 2-oxoglutarate dehydrogenase E2 component (dihydrolipoamide succinyltransferase): odhB (GT972_00075).
* L-Glutamate <=> 2-Oxoglutarate. 2 L-Glutamate + NADP+ <=> L-Glutamine + 2-Oxoglutarate + NADPH + H+ (R00114, EC 1.4.1.13). Catalysed by glutamate synthase (NADPH) large chain: GT972_04770; glutamate synthase (NADPH) small chain: GT972_04765.
* L-Glutamate <=> L-Glutamyl 5-phosphate. ATP + L-Glutamate <=> ADP + L-Glutamyl 5-phosphate (R00239, EC 2.7.2.11). Catalysed by glutamate 5-kinase: GT972_00485.
* L-Glutamate <=> N-Acetyl-L-glutamate. Acetyl-CoA + L-Glutamate <=> CoA + N-Acetyl-L-glutamate (R00259, EC 2.3.1.1). Catalysed by glutamate N-acetyltransferase / amino-acid N-acetyltransferase: argJ (GT972_08930); amino-acid N-acetyltransferase: GT972_08235.
* N-Acetyl-L-glutamate <=> N-Acetyl-L-glutamate 5-phosphate. ATP + N-Acetyl-L-glutamate <=> ADP + N-Acetyl-L-glutamate 5-phosphate (R02649, EC 2.7.2.8). Catalysed by acetylglutamate kinase: argB (GT972_11315).
* Uroporphyrinogen I <=> Coproporphyrinogen I. Uroporphyrinogen I <=> Coproporphyrinogen I + 4 CO2 (R04972, EC 4.1.1.37). Catalysed by uroporphyrinogen decarboxylase: hemE.
* Heme <=> Heme O. Heme + H2O + trans,trans-Farnesyl diphosphate <=> Heme O + Diphosphate (R07411, EC 2.5.1.141). Catalysed by heme o synthase: GT972_09840.
* Heme O <=> Heme A. Heme O + H2O + 2 Acceptor <=> Heme A + 2 Reduced acceptor (R07412, EC 1.17.99.9). Catalysed by heme a synthase: GT972_09845.
* 3-Phospho-D-glycerate <=> 3-Phospho-D-glyceroyl phosphate. ATP + 3-Phospho-D-glycerate <=> ADP + 3-Phospho-D-glyceroyl phosphate (R01512, EC 2.7.2.3). Catalysed by phosphoglycerate kinase: GT972_10585.
* 3-Phospho-D-glycerate <=> 3-Phosphonooxypyruvate. 3-Phospho-D-glycerate + NAD+ <=> 3-Phosphonooxypyruvate + NADH + H+ (R01513, EC 1.1.1.95). Catalysed by D-3-phosphoglycerate dehydrogenase / 2-oxoglutarate reductase: GT972_05265.
* L-Serine <=> Pyruvate. L-Serine <=> Pyruvate + Ammonia (R00220, EC 4.3.1.19). Catalysed by threonine dehydratase: ilvA (GT972_09570).
* O-Phospho-L-serine <=> 3-Phosphonooxypyruvate. O-Phospho-L-serine + 2-Oxoglutarate <=> 3-Phosphonooxypyruvate + L-Glutamate (R04173, EC 2.6.1.52). Catalysed by phosphoserine aminotransferase: serC (GT972_05270).
* L-Homocysteine <=> L-Methionine. 5-Methyltetrahydrofolate + L-Homocysteine <=> Tetrahydrofolate + L-Methionine (R00946, EC 2.1.1.13). Catalysed by 5-methyltetrahydrofolate--homocysteine methyltransferase: metH (GT972_12200).
* 2-(2'-Methylthio)ethylmalic acid <=> 3-(2'-Methylthio)ethylmalic acid (R08620, EC 4.2.1.170). Catalysed by 3-isopropylmalate/(R)-2-methylmalate dehydratase large subunit: leuC.
* 2-Oxo-5-methylthiopentanoic acid <=> Homomethionine. 2-Oxo-5-methylthiopentanoic acid + L-Amino acid <=> Homomethionine + 2-Oxo acid (R08622, EC 2.6.1.-). Catalysed by branched-chain amino acid aminotransferase: GT972_00520, GT972_14140.
* L-Homocysteine <=> L-Methionine. 5-Methyltetrahydropteroyltri-L-glutamate + L-Homocysteine <=> Tetrahydropteroyltri-L-glutamate + L-Methionine (R04405, EC 2.1.1.14). Catalysed by 5-methyltetrahydropteroyltriglutamate--homocysteine methyltransferase: metE (GT972_12975).
* 2-Phospho-D-glycerate <=> Phosphoenolpyruvate. 2-Phospho-D-glycerate <=> Phosphoenolpyruvate + H2O (R00658, EC 4.2.1.11). Catalysed by enolase 1/2/3: GT972_03895.
* 2-Phospho-D-glycerate <=> 3-Phospho-D-glycerate (R01518, EC 5.4.2.11). Catalysed by 2,3-bisphosphoglycerate-dependent phosphoglycerate mutase: gpmA (GT972_03465).
* Ammonia <=> L-Glutamine. L-Glutamine + H2O <=> L-Glutamate + Ammonia (R00256, EC 6.3.5.5). Catalysed by carbamoyl-phosphate synthase large subunit: carB; carbamoyl-phosphate synthase small subunit: carA.
* L-Proline <=> (S)-1-Pyrroline-5-carboxylate. L-Proline + NAD+ <=> (S)-1-Pyrroline-5-carboxylate + NADH + H+ (R01248, EC 1.5.1.2). Catalysed by pyrroline-5-carboxylate reductase: GT972_09575.
* L-Proline <=> (S)-1-Pyrroline-5-carboxylate. L-Proline + NADP+ <=> (S)-1-Pyrroline-5-carboxylate + NADPH + H+ (R01251, EC 1.5.1.2). Catalysed by pyrroline-5-carboxylate reductase: GT972_09575.
* ATP + Glycerol <=> ADP + sn-Glycerol 3-phosphate (R00847, EC 2.7.1.30). Catalysed by glycerol kinase: glpK (GT972_11085).
* Links D-Glyceraldehyde and D-Glycerate. D-Glyceraldehyde + NAD+ + H2O <=> D-Glycerate + NADH + H+ (R01752, EC 1.2.1.3). Catalysed by aldehyde dehydrogenase (NAD+): GT972_06265, GT972_06270.
* Links Triacylglycerol and 1,2-Diacyl-sn-glycerol. Triacylglycerol + H2O <=> 1,2-Diacyl-sn-glycerol + Fatty acid (R02250, EC 3.1.1.3). Catalysed by TAG lipase / steryl ester hydrolase / phospholipase A2 / LPA acyltransferase: GT972_03355, GT972_06020.
* CDP-diacylglycerol <=> Phosphatidylserine. CDP-diacylglycerol + L-Serine <=> CMP + Phosphatidylserine (R01800, EC 2.7.8.8). Catalysed by CDP-diacylglycerol---serine O-phosphatidyltransferase: pssA (GT972_00285).
* Phosphatidylserine <=> Phosphatidylethanolamine. Phosphatidylserine <=> Phosphatidylethanolamine + CO2 (R02055, EC 4.1.1.65). Catalysed by phosphatidylserine decarboxylase: psd (GT972_02740).
* Phosphatidate <=> CDP-diacylglycerol. CTP + Phosphatidate <=> Diphosphate + CDP-diacylglycerol (R01799, EC 2.7.7.41). Catalysed by phosphatidate cytidylyltransferase: GT972_01620.
* Phosphatidate <=> 1-Acyl-sn-glycerol 3-phosphate. Phosphatidate + CoA <=> 1-Acyl-sn-glycerol 3-phosphate + Acyl-CoA (R02241, EC 2.3.1.51). Catalysed by 1-acyl-sn-glycerol-3-phosphate acyltransferase: GT972_05985; TAG lipase / steryl ester hydrolase / phospholipase A2 / LPA acyltransferase: GT972_03355, GT972_06020.
* Phosphatidylcholine <=> 1,2-Diacyl-sn-glycerol. Phosphatidylcholine + H2O <=> 1,2-Diacyl-sn-glycerol + Choline phosphate (R01312, EC 3.1.4.3). Catalysed by phospholipase C: GT972_10125, GT972_11285.
* 1,2-Diacyl-sn-glycerol <=> Phosphatidate. ATP + 1,2-Diacyl-sn-glycerol <=> ADP + Phosphatidate (R02240, EC 2.7.1.107). Catalysed by diacylglycerol kinase (ATP): GT972_07500.
* Links Triacylglycerol and 1,2-Diacyl-sn-glycerol. Triacylglycerol + CoA <=> 1,2-Diacyl-sn-glycerol + Acyl-CoA (R02251, EC 2.3.1.20). Catalysed by wax synthase / diacylglycerol O-acyltransferase: GT972_08640, GT972_09370, GT972_14805.
* Phosphatidylcholine <=> (9Z,12Z,15Z)-Octadecatrienoic acid. Phosphatidylcholine + H2O <=> 1-Acyl-sn-glycero-3-phosphocholine + (9Z,12Z,15Z)-Octadecatrienoic acid (R07859, EC 3.1.1.4). Catalysed by phospholipase A1/A2: GT972_13235; TAG lipase / steryl ester hydrolase / phospholipase A2 / LPA acyltransferase: GT972_03355, GT972_06020.
* Phosphatidylcholine <=> (9Z,12Z,15Z)-Octadecatrienoic acid. Phosphatidylcholine + H2O <=> 2-Acyl-sn-glycero-3-phosphocholine + (9Z,12Z,15Z)-Octadecatrienoic acid (R07860, EC 3.1.1.32). Catalysed by phospholipase A1/A2: GT972_13235.
* Phosphatidylethanolamine <=> 1,2-Diacyl-sn-glycerol. Phosphatidylethanolamine + H2O <=> 1,2-Diacyl-sn-glycerol + Ethanolamine phosphate (R02052, EC 3.1.4.3). Catalysed by phospholipase C: GT972_10125, GT972_11285.
* ADP <=> ATP. ATP + NDP <=> ADP + Nucleoside triphosphate (R00331, EC 2.7.4.6). Catalysed by nucleoside-diphosphate kinase: GT972_05955.
* L-Glutamate 5-semialdehyde <=> L-Glutamyl 5-phosphate. L-Glutamate 5-semialdehyde + Orthophosphate + NADP+ <=> L-Glutamyl 5-phosphate + NADPH + H+ (R03313, EC 1.2.1.41). Catalysed by glutamate-5-semialdehyde dehydrogenase: GT972_07435.
* N-Acetyl-L-glutamate 5-semialdehyde <=> N-Acetyl-L-glutamate 5-phosphate. N-Acetyl-L-glutamate 5-semialdehyde + Orthophosphate + NADP+ <=> N-Acetyl-L-glutamate 5-phosphate + NADPH + H+ (R03443, EC 1.2.1.38). Catalysed by N-acetyl-gamma-glutamyl-phosphate reductase: GT972_13375.
* S-Adenosylmethioninamine + Putrescine <=> Spermidine. S-Adenosylmethioninamine + Putrescine <=> 5'-Methylthioadenosine + Spermidine (R01920, EC 2.5.1.16). Catalysed by spermidine synthase: GT972_07455, speE (GT972_10030), GT972_11490.
* sn-Glycerol 3-phosphate <=> Glycerone phosphate. sn-Glycerol 3-phosphate + NAD+ <=> Glycerone phosphate + NADH + H+ (R00842, EC 1.1.1.94). Catalysed by glycerol-3-phosphate dehydrogenase (NAD(P)+): GT972_13475.
* sn-Glycerol 3-phosphate <=> Glycerone phosphate. sn-Glycerol 3-phosphate + NADP+ <=> Glycerone phosphate + NADPH + H+ (R00844, EC 1.1.1.94). Catalysed by glycerol-3-phosphate dehydrogenase (NAD(P)+): GT972_13475.
* sn-Glycerol 3-phosphate <=> Glycerone phosphate. sn-Glycerol 3-phosphate + FAD <=> Glycerone phosphate + FADH2 (R00848, EC 1.1.5.3). Catalysed by glycerol-3-phosphate dehydrogenase: GT972_07175.
* sn-Glycerol 3-phosphate <=> 1-Acyl-sn-glycerol 3-phosphate. sn-Glycerol 3-phosphate + Acyl-CoA <=> 1-Acyl-sn-glycerol 3-phosphate + CoA (R00851, EC 2.3.1.15). Catalysed by glycerol-3-phosphate O-acyltransferase: plsB (GT972_12430).
* sn-Glycerol 3-phosphate <=> 1-Acyl-sn-glycerol 3-phosphate. Acyl phosphate + sn-Glycerol 3-phosphate <=> 1-Acyl-sn-glycerol 3-phosphate + Orthophosphate (R12241, EC 2.3.1.275). Catalysed by acyl phosphate:glycerol-3-phosphate acyltransferase: plsY (GT972_10345).
* D-Ribulose 5-phosphate <=> D-Xylulose 5-phosphate (R01529, EC 5.1.3.1). Catalysed by ribulose-phosphate 3-epimerase: GT972_14065.
* 2-Polyprenyl-6-methoxyphenol <=> 2-Polyprenyl-6-methoxy-1,4-benzoquinone. 2-Polyprenyl-6-methoxyphenol + Oxygen <=> 2-Polyprenyl-6-methoxy-1,4-benzoquinone + H2O (R08773, EC 1.14.13.-). Catalysed by 2-octaprenyl-6-methoxyphenol hydroxylase: GT972_08210.
* 2-Polyprenyl-6-methoxy-1,4-benzoquinone <=> 2-Polyprenyl-3-methyl-6-methoxy-1,4-benzoquinone. 2-Polyprenyl-6-methoxy-1,4-benzoquinone + S-Adenosyl-L-methionine <=> 2-Polyprenyl-3-methyl-6-methoxy-1,4-benzoquinone + S-Adenosyl-L-homocysteine (R08774). Catalysed by demethylmenaquinone methyltransferase / 2-methoxy-6-polyprenyl-1,4-benzoquinol methylase: ubiE.
* 2-Polyprenyl-3-methyl-6-methoxy-1,4-benzoquinone <=> 2-Polyprenyl-3-methyl-5-hydroxy-6-methoxy-1,4-benzoquinone. 2-Polyprenyl-3-methyl-6-methoxy-1,4-benzoquinone + Reduced acceptor + Oxygen <=> 2-Polyprenyl-3-methyl-5-hydroxy-6-methoxy-1,4-benzoquinone + Acceptor + H2O (R08775, EC 1.14.13.-). Catalysed by 3-demethoxyubiquinol 3-hydroxylase: coq7.
* D-Fructose 1,6-bisphosphate <=> Glycerone phosphate + D-Glyceraldehyde 3-phosphate (R01068, EC 4.1.2.13). Catalysed by fructose-bisphosphate aldolase, class I: GT972_05360.
* D-Glyceraldehyde 3-phosphate <=> Glycerone phosphate (R01015, EC 5.3.1.1). Catalysed by triosephosphate isomerase (TIM): GT972_04825.
* D-Glyceraldehyde 3-phosphate <=> 3-Phospho-D-glyceroyl phosphate. D-Glyceraldehyde 3-phosphate + Orthophosphate + NAD+ <=> 3-Phospho-D-glyceroyl phosphate + NADH + H+ (R01061, EC 1.2.1.12). Catalysed by glyceraldehyde 3-phosphate dehydrogenase (phosphorylating): gap (GT972_10590).
* D-Glyceraldehyde 3-phosphate + D-Fructose 6-phosphate <=> D-Erythrose 4-phosphate + D-Xylulose 5-phosphate. D-Fructose 6-phosphate + D-Glyceraldehyde 3-phosphate <=> D-Erythrose 4-phosphate + D-Xylulose 5-phosphate (R01067, EC 2.2.1.1). Catalysed by transketolase: tkt (GT972_10595).
* D-Glyceraldehyde 3-phosphate + Sedoheptulose 7-phosphate <=> D-Xylulose 5-phosphate + D-Ribose 5-phosphate. Sedoheptulose 7-phosphate + D-Glyceraldehyde 3-phosphate <=> D-Ribose 5-phosphate + D-Xylulose 5-phosphate (R01641, EC 2.2.1.1). Catalysed by transketolase: tkt.
* D-Ribose 5-phosphate <=> 5-Phospho-alpha-D-ribose 1-diphosphate. ATP + D-Ribose 5-phosphate <=> AMP + 5-Phospho-alpha-D-ribose 1-diphosphate (R01049, EC 2.7.6.1). Catalysed by ribose-phosphate pyrophosphokinase: GT972_08560.
* D-Ribose 5-phosphate <=> D-Ribulose 5-phosphate (R01056, EC 5.3.1.6). Catalysed by ribose 5-phosphate isomerase A: rpiA (GT972_07755).
* D-Glyceraldehyde 3-phosphate + Sedoheptulose 7-phosphate <=> D-Erythrose 4-phosphate + D-Fructose 6-phosphate. Sedoheptulose 7-phosphate + D-Glyceraldehyde 3-phosphate <=> D-Erythrose 4-phosphate + D-Fructose 6-phosphate (R08575, EC 2.2.1.2). Catalysed by transaldolase: tal (GT972_07000).
* D-Fructose 6-phosphate <=> D-Fructose 1,6-bisphosphate. D-Fructose 1,6-bisphosphate + H2O <=> D-Fructose 6-phosphate + Orthophosphate (R00762, EC 3.1.3.11). Catalysed by fructose-1,6-bisphosphatase I: GT972_06120.
* 2-Oxoadipate <=> Glutaryl-CoA. 2-Oxoadipate + CoA + NAD+ <=> Glutaryl-CoA + CO2 + NADH + H+ (R01933, EC 1.2.1.-). Catalysed by dihydrolipoyl dehydrogenase: lpdA; 2-oxoglutarate dehydrogenase E2 component (dihydrolipoamide succinyltransferase): odhB.
* Glutaryl-CoA <=> Crotonoyl-CoA. Glutaryl-CoA + Electron-transferring flavoprotein <=> Crotonoyl-CoA + Reduced electron-transferring flavoprotein + CO2 (R02488, EC 1.3.8.6). Catalysed by glutaryl-CoA dehydrogenase: GT972_02685.
* Indole <=> L-Tryptophan. L-Serine + Indole <=> L-Tryptophan + H2O (R00674, EC 4.2.1.20). Catalysed by tryptophan synthase alpha chain: GT972_05865; tryptophan synthase beta chain: trpB, GT972_11140.
* S-Adenosyl-L-methionine <=> S-Adenosylmethioninamine. S-Adenosyl-L-methionine + H+ <=> S-Adenosylmethioninamine + CO2 (R00178, EC 4.1.1.50). Catalysed by S-adenosylmethionine decarboxylase: speD (GT972_01340).
* meso-2,6-Diaminoheptanedioate <=> L-2-Amino-6-oxoheptanedioate. meso-2,6-Diaminoheptanedioate + NADP+ + H2O <=> L-2-Amino-6-oxoheptanedioate + Ammonia + NADPH + H+ (R02755, EC 1.4.1.16). Catalysed by diaminopimelate dehydrogenase: GT972_08685.
* L-Arginine <=> Agmatine. L-Arginine <=> Agmatine + CO2 (R00566, EC 4.1.1.19). Catalysed by arginine decarboxylase: speA (GT972_10025).
* Propanoyl-CoA <=> (S)-Methylmalonyl-CoA. ATP + Propanoyl-CoA + HCO3- <=> ADP + Orthophosphate + (S)-Methylmalonyl-CoA (R01859, EC 6.4.1.3). Catalysed by acetyl-CoA/propionyl-CoA/long-chain acyl-CoA carboxylase, biotin carboxylase, biotin carboxyl carrier protein: GT972_09420.
* Prephenate <=> 3-(4-Hydroxyphenyl)pyruvate. Prephenate + NAD+ <=> 3-(4-Hydroxyphenyl)pyruvate + CO2 + NADH + H+ (R01728, EC 1.3.1.12). Catalysed by prephenate dehydrogenase: GT972_05250.
* Isocitrate <=> Oxalosuccinate. Isocitrate + NADP+ <=> Oxalosuccinate + NADPH + H+ (R01899, EC 1.1.1.42). Catalysed by isocitrate dehydrogenase: GT972_08140.
* Oxalosuccinate <=> 2-Oxoglutarate. Oxalosuccinate <=> 2-Oxoglutarate + CO2 (R00268, EC 1.1.1.42). Catalysed by isocitrate dehydrogenase: GT972_08140.
* (S)-Malate <=> Fumarate. (S)-Malate <=> Fumarate + H2O (R01082, EC 4.2.1.2). Catalysed by fumarate hydratase, class I: GT972_04180; fumarate hydratase, class II: fumC (GT972_02890).
* D-Glucose 1-phosphate <=> alpha-D-Glucose 6-phosphate (R00959, EC 5.4.2.2). Catalysed by phosphoglucomutase: GT972_04915.
* alpha-D-Glucose 6-phosphate <=> beta-D-Glucose 6-phosphate (R02739, EC 5.3.1.9). Catalysed by glucose-6-phosphate isomerase: GT972_04400.
* alpha-D-Glucose 6-phosphate <=> beta-D-Fructose 6-phosphate (R02740, EC 5.3.1.9). Catalysed by glucose-6-phosphate isomerase: GT972_04400.
* alpha-D-Glucose 6-phosphate <=> D-Fructose 6-phosphate (R13199, EC 5.3.1.9). Catalysed by glucose-6-phosphate isomerase: GT972_04400.
* D-Glucose 1-phosphate <=> D-Glucose 6-phosphate (R08639, EC 5.4.2.2). Catalysed by phosphoglucomutase: GT972_04915.
* D-Glucose 6-phosphate <=> D-Fructose 6-phosphate (R00771, EC 5.3.1.9). Catalysed by glucose-6-phosphate isomerase: GT972_04400.
* 1D-myo-Inositol 3-phosphate <=> myo-Inositol. 1D-myo-Inositol 3-phosphate + H2O <=> myo-Inositol + Orthophosphate (R01187, EC 3.1.3.25). Catalysed by myo-inositol-1(or 4)-monophosphatase: GT972_06165.
* L-Homoserine <=> O-Succinyl-L-homoserine. Succinyl-CoA + L-Homoserine <=> CoA + O-Succinyl-L-homoserine (R01777, EC 2.3.1.46). Catalysed by homoserine O-acetyltransferase/O-succinyltransferase: GT972_09585.
* O-Succinyl-L-homoserine <=> Succinate + L-Cystathionine. O-Succinyl-L-homoserine + L-Cysteine <=> L-Cystathionine + Succinate (R03260, EC 2.5.1.48). Catalysed by cystathionine gamma-synthase: GT972_13000.
* Succinate <=> Succinyl-CoA. ATP + Succinate + CoA <=> ADP + Orthophosphate + Succinyl-CoA (R00405, EC 6.2.1.5). Catalysed by succinyl-CoA synthetase alpha subunit: sucD (GT972_07275); succinyl-CoA synthetase beta subunit: sucC (GT972_07280).
* Succinate <=> Fumarate. Quinone + Succinate <=> Hydroquinone + Fumarate (R02164, EC 1.3.5.1). Catalysed by succinate dehydrogenase flavoprotein subunit: GT972_03725; succinate dehydrogenase iron-sulfur subunit: GT972_03730; succinate dehydrogenase cytochrome b subunit: sdhC (GT972_03715); succinate dehydrogenase membrane anchor subunit: sdhD (GT972_03720).
* L-Threonine <=> 2-Oxobutanoate. L-Threonine <=> 2-Oxobutanoate + Ammonia (R00996, EC 4.3.1.19). Catalysed by threonine dehydratase: ilvA.
* Fe-coproporphyrin III <=> Coproporphyrin III. Fe-coproporphyrin III + 2 H+ <=> Coproporphyrin III + Fe2+ (R11329, EC 4.99.1.9). Catalysed by protoporphyrin/coproporphyrin ferrochelatase: GT972_08000.
* Aminofructose 6-phosphate <=> Iminoerythrose 4-phosphate. Aminofructose 6-phosphate + D-Ribose 5-phosphate <=> Iminoerythrose 4-phosphate + Sedoheptulose 7-phosphate (R06590, EC 2.2.1.1). Catalysed by transketolase: tkt.
* AMP <=> ADP. ATP + AMP <=> 2 ADP (R00127, EC 2.7.4.3). Catalysed by adenylate kinase: GT972_15055.
* IMP <=> 1-(5'-Phosphoribosyl)-5-formamido-4-imidazolecarboxamide. IMP + H2O <=> 1-(5'-Phosphoribosyl)-5-formamido-4-imidazolecarboxamide (R01127, EC 3.5.4.10). Catalysed by phosphoribosylaminoimidazolecarboxamide formyltransferase / IMP cyclohydrolase: purH (GT972_02720).
* IMP <=> Xanthosine 5'-phosphate. IMP + NAD+ + H2O <=> Xanthosine 5'-phosphate + NADH + H+ (R01130, EC 1.1.1.205). Catalysed by IMP dehydrogenase: guaB (GT972_03175).
* Xanthosine 5'-phosphate <=> Xanthine. Xanthosine 5'-phosphate + Diphosphate <=> Xanthine + 5-Phospho-alpha-D-ribose 1-diphosphate (R02142, EC 2.4.2.8). Catalysed by hypoxanthine phosphoribosyltransferase: GT972_06365.
* Xanthosine 5'-phosphate <=> Xanthosine. Xanthosine 5'-phosphate + H2O <=> Xanthosine + Orthophosphate (R02719, EC 3.1.3.5). Catalysed by 5'/3'-nucleotidase: surE (GT972_03920).
* Xanthosine <=> Xanthine. Xanthosine + Orthophosphate <=> Xanthine + alpha-D-Ribose 1-phosphate (R02297, EC 2.4.2.1). Catalysed by purine/pyrimidine-nucleoside phosphorylase: GT972_10980.
* Sulfate <=> Adenylyl sulfate. ATP + Sulfate <=> Diphosphate + Adenylyl sulfate (R00529, EC 2.7.7.4). Catalysed by sulfate adenylyltransferase: sat (GT972_14470).
* Ethanol <=> Acetaldehyde. Ethanol + NADP+ <=> Acetaldehyde + NADPH + H+ (R00746, EC 1.1.1.2). Catalysed by alcohol dehydrogenase (NADP+): GT972_13555.
* Ethanol <=> Acetaldehyde. Ethanol + NAD+ <=> Acetaldehyde + NADH + H+ (R00754, EC 1.1.1.1). Catalysed by S-(hydroxymethyl)glutathione dehydrogenase / alcohol dehydrogenase: GT972_03050.
* 5-Phosphoribosylamine <=> 5-Phospho-alpha-D-ribose 1-diphosphate. 5-Phosphoribosylamine + Diphosphate + L-Glutamate <=> L-Glutamine + 5-Phospho-alpha-D-ribose 1-diphosphate + H2O (R01072, EC 2.4.2.14). Catalysed by amidophosphoribosyltransferase: purF (GT972_05840).
* L-Leucine <=> 4-Methyl-2-oxopentanoate. L-Leucine + 2-Oxoglutarate <=> 4-Methyl-2-oxopentanoate + L-Glutamate (R01090, EC 2.6.1.42). Catalysed by branched-chain amino acid aminotransferase: GT972_00520, GT972_14140.
* Butanoyl-CoA <=> Crotonoyl-CoA. Butanoyl-CoA + FAD <=> FADH2 + Crotonoyl-CoA (R01175, EC 1.3.8.7). Catalysed by acyl-CoA dehydrogenase: GT972_00005, GT972_02705, GT972_07720.
* Apo-[acyl-carrier protein] <=> Acyl-carrier protein. CoA + Apo-[acyl-carrier protein] <=> Adenosine 3',5'-bisphosphate + Acyl-carrier protein (R01625, EC 2.7.8.7). Catalysed by holo-[acyl-carrier protein] synthase: acpS (GT972_06405).
* (S)-3-Hydroxybutanoyl-CoA <=> Acetoacetyl-CoA. (S)-3-Hydroxybutanoyl-CoA + NAD+ <=> Acetoacetyl-CoA + NADH + H+ (R01975, EC 1.1.1.35). Catalysed by 3-hydroxyacyl-CoA dehydrogenase / enoyl-CoA hydratase / 3-hydroxybutyryl-CoA epimerase: GT972_03750, GT972_09245; 3-hydroxyacyl-CoA dehydrogenase / enoyl-CoA hydratase / 3-hydroxybutyryl-CoA epimerase / enoyl-CoA isomerase: fadB (GT972_06525).
* Prunasin <=> Mandelonitrile. Prunasin + H2O <=> Mandelonitrile + D-Glucose (R02558, EC 3.2.1.21). Catalysed by beta-glucosidase: GT972_09835, GT972_14615.
* Long-chain acyl-CoA <=> Long-chain alcohol. Long-chain acyl-CoA + 2 NADPH + 2 H+ <=> Long-chain alcohol + 2 NADP+ + CoA (R10104, EC 1.2.1.84). Catalysed by alcohol-forming fatty acyl-CoA reductase: GT972_11865.
* Long-chain alcohol <=> Wax ester. Long-chain acyl-CoA + Long-chain alcohol <=> CoA + Wax ester (R13459, EC 2.3.1.75). Catalysed by wax synthase / diacylglycerol O-acyltransferase: GT972_08640, GT972_09370, GT972_14805.
* Prunasin <=> Amygdalin. Prunasin + D-Glucose <=> Amygdalin + H2O (R02985, EC 3.2.1.21). Catalysed by beta-glucosidase: GT972_09835, GT972_14615.
* (S)-3-Hydroxybutanoyl-CoA <=> Crotonoyl-CoA. (S)-3-Hydroxybutanoyl-CoA <=> Crotonoyl-CoA + H2O (R03026, EC 4.2.1.17). Catalysed by 3-hydroxyacyl-CoA dehydrogenase / enoyl-CoA hydratase / 3-hydroxybutyryl-CoA epimerase: GT972_03750, GT972_09245; 3-hydroxyacyl-CoA dehydrogenase / enoyl-CoA hydratase / 3-hydroxybutyryl-CoA epimerase / enoyl-CoA isomerase: fadB.
* (S)-2-Methylbutanoyl-CoA <=> 2-Methylbut-2-enoyl-CoA. (S)-2-Methylbutanoyl-CoA + Acceptor <=> 2-Methylbut-2-enoyl-CoA + Reduced acceptor (R03172, EC 1.3.8.7). Catalysed by acyl-CoA dehydrogenase: GT972_00005, GT972_02705, GT972_07720.
* 5-Phosphoribosylamine <=> 5'-Phosphoribosylglycinamide. ATP + 5-Phosphoribosylamine + Glycine <=> ADP + Orthophosphate + 5'-Phosphoribosylglycinamide (R04144, EC 6.3.4.13). Catalysed by phosphoribosylamine---glycine ligase: purD (GT972_10675).
* 5'-Phosphoribosylglycinamide <=> 5'-Phosphoribosyl-N-formylglycinamide. 10-Formyltetrahydrofolate + 5'-Phosphoribosylglycinamide <=> Tetrahydrofolate + 5'-Phosphoribosyl-N-formylglycinamide (R04325, EC 2.1.2.2). Catalysed by phosphoribosylglycinamide formyltransferase 1: purN (GT972_02675).
* 5'-Phosphoribosyl-N-formylglycinamide <=> 2-(Formamido)-N1-(5'-phosphoribosyl)acetamidine. ATP + 5'-Phosphoribosyl-N-formylglycinamide + L-Glutamine + H2O <=> ADP + Orthophosphate + 2-(Formamido)-N1-(5'-phosphoribosyl)acetamidine + L-Glutamate (R04463, EC 6.3.5.3). Catalysed by phosphoribosylformylglycinamidine synthase: purL (GT972_10010).
* 2-(Formamido)-N1-(5'-phosphoribosyl)acetamidine <=> Aminoimidazole ribotide. ATP + 2-(Formamido)-N1-(5'-phosphoribosyl)acetamidine <=> ADP + Orthophosphate + Aminoimidazole ribotide (R04208, EC 6.3.3.1). Catalysed by phosphoribosylformylglycinamidine cyclo-ligase: purM (GT972_02670).
* Aminoimidazole ribotide <=> 5-Carboxyamino-1-(5-phospho-D-ribosyl)imidazole. ATP + Aminoimidazole ribotide + HCO3- <=> ADP + Orthophosphate + 5-Carboxyamino-1-(5-phospho-D-ribosyl)imidazole (R07404, EC 6.3.4.18). Catalysed by 5-(carboxyamino)imidazole ribonucleotide synthase: GT972_11520.
* 5-Carboxyamino-1-(5-phospho-D-ribosyl)imidazole <=> 1-(5-Phospho-D-ribosyl)-5-amino-4-imidazolecarboxylate (R07405, EC 5.4.99.18). Catalysed by 5-(carboxyamino)imidazole ribonucleotide mutase: purE (GT972_11515).
* 1-(5-Phospho-D-ribosyl)-5-amino-4-imidazolecarboxylate <=> 1-(5'-Phosphoribosyl)-5-amino-4-(N-succinocarboxamide)-imidazole. ATP + 1-(5-Phospho-D-ribosyl)-5-amino-4-imidazolecarboxylate + L-Aspartate <=> ADP + Orthophosphate + 1-(5'-Phosphoribosyl)-5-amino-4-(N-succinocarboxamide)-imidazole (R04591, EC 6.3.2.6). Catalysed by phosphoribosylaminoimidazole-succinocarboxamide synthase: GT972_14060.
* 1-(5'-Phosphoribosyl)-5-amino-4-(N-succinocarboxamide)-imidazole <=> 1-(5'-Phosphoribosyl)-5-amino-4-imidazolecarboxamide. 1-(5'-Phosphoribosyl)-5-amino-4-(N-succinocarboxamide)-imidazole <=> Fumarate + 1-(5'-Phosphoribosyl)-5-amino-4-imidazolecarboxamide (R04559, EC 4.3.2.2). Catalysed by adenylosuccinate lyase: purB (GT972_07095).
* 1-(5'-Phosphoribosyl)-5-amino-4-imidazolecarboxamide <=> 1-(5'-Phosphoribosyl)-5-formamido-4-imidazolecarboxamide. 10-Formyltetrahydrofolate + 1-(5'-Phosphoribosyl)-5-amino-4-imidazolecarboxamide <=> Tetrahydrofolate + 1-(5'-Phosphoribosyl)-5-formamido-4-imidazolecarboxamide (R04560, EC 2.1.2.3). Catalysed by phosphoribosylaminoimidazolecarboxamide formyltransferase / IMP cyclohydrolase: purH.
* 5'-Phosphoribosylglycinamide <=> 5'-Phosphoribosyl-N-formylglycinamide. Formate + ATP + 5'-Phosphoribosylglycinamide <=> ADP + Orthophosphate + 5'-Phosphoribosyl-N-formylglycinamide (R06974, EC 6.3.1.21). Catalysed by phosphoribosylglycinamide formyltransferase 2: purT (GT972_12800).
* (2S,3S)-3-Hydroxy-2-methylbutanoyl-CoA <=> 2-Methylacetoacetyl-CoA. (2S,3S)-3-Hydroxy-2-methylbutanoyl-CoA + NAD+ <=> 2-Methylacetoacetyl-CoA + NADH + H+ (R04203, EC 1.1.1.35). Catalysed by 3-hydroxyacyl-CoA dehydrogenase / enoyl-CoA hydratase / 3-hydroxybutyryl-CoA epimerase: GT972_03750, GT972_09245; 3-hydroxyacyl-CoA dehydrogenase / enoyl-CoA hydratase / 3-hydroxybutyryl-CoA epimerase / enoyl-CoA isomerase: fadB.
* (2S,3S)-3-Hydroxy-2-methylbutanoyl-CoA <=> 2-Methylbut-2-enoyl-CoA. (2S,3S)-3-Hydroxy-2-methylbutanoyl-CoA <=> 2-Methylbut-2-enoyl-CoA + H2O (R04204, EC 4.2.1.17). Catalysed by 3-hydroxyacyl-CoA dehydrogenase / enoyl-CoA hydratase / 3-hydroxybutyryl-CoA epimerase: GT972_03750, GT972_09245; 3-hydroxyacyl-CoA dehydrogenase / enoyl-CoA hydratase / 3-hydroxybutyryl-CoA epimerase / enoyl-CoA isomerase: fadB.
* 2-Octaprenyl-6-methoxy-1,4-benzoquinone <=> 2-Octaprenyl-3-methyl-6-methoxy-1,4-benzoquinone. 2-Octaprenyl-6-methoxy-1,4-benzoquinone + S-Adenosyl-L-methionine <=> 2-Octaprenyl-3-methyl-6-methoxy-1,4-benzoquinone + S-Adenosyl-L-homocysteine (R04990). Catalysed by demethylmenaquinone methyltransferase / 2-methoxy-6-polyprenyl-1,4-benzoquinol methylase: ubiE.
* 2-Octaprenyl-3-methyl-5-hydroxy-6-methoxy-1,4-benzoquinone <=> Ubiquinone-8. 2-Octaprenyl-3-methyl-5-hydroxy-6-methoxy-1,4-benzoquinone + S-Adenosyl-L-methionine <=> Ubiquinone-8 + S-Adenosyl-L-homocysteine (R05614, EC 2.1.1.64). Catalysed by 2-polyprenyl-6-hydroxyphenyl methylase / 3-demethylubiquinone-9 3-methyltransferase: ubiG.
* Very-long-chain acyl-CoA <=> Very-long-chain alpha-carboxyacyl-CoA. ATP + Very-long-chain acyl-CoA + HCO3- <=> ADP + Orthophosphate + Very-long-chain alpha-carboxyacyl-CoA (R13256, EC 6.4.1.-). Catalysed by acetyl-CoA/propionyl-CoA/long-chain acyl-CoA carboxylase, biotin carboxylase, biotin carboxyl carrier protein: GT972_09420.
* UDP-glucose <=> D-Glucose 1-phosphate. UTP + D-Glucose 1-phosphate <=> Diphosphate + UDP-glucose (R00289, EC 2.7.7.9). Catalysed by UTP--glucose-1-phosphate uridylyltransferase: galU (GT972_00065).
* D-Fructose <=> D-Fructose 6-phosphate. ATP + D-Fructose <=> ADP + D-Fructose 6-phosphate (R00760, EC 2.7.1.4). Catalysed by fructokinase: GT972_15040.
* Enzyme N6-(dihydrolipoyl)lysine + NAD+ <=> Enzyme N6-(lipoyl)lysine + NADH + H+ (R07618, EC 1.8.1.4). Catalysed by dihydrolipoyl dehydrogenase: lpdA.

## Other genes on the map
* plsX (GT972_01580): phosphate acyltransferase PlsX [K03621; EC 2.3.1.274]
* GT972_07665: carbon-nitrogen hydrolase [K12251; EC 3.5.1.53]

## Modules complete in this genome
* Lysine biosynthesis, DAP aminotransferase pathway, aspartate => lysine (M00527)
* Valine/isoleucine biosynthesis, pyruvate => valine / 2-oxobutanoate => isoleucine (M00019)
* Shikimate pathway, phosphoenolpyruvate + erythrose-4P => chorismate (M00022)
* Tryptophan biosynthesis, chorismate => tryptophan (M00023)
* Histidine biosynthesis, PRPP => histidine (M00026)
* Glyoxylate cycle (M00012)
* Pantothenate biosynthesis, valine/L-aspartate => pantothenate (M00119)
* Threonine biosynthesis, aspartate => homoserine => threonine (M00018)
* Heme biosynthesis, plants and bacteria, glutamate => heme (M00121)
* Leucine biosynthesis, 2-oxoisovalerate => 2-oxoisocaproate (M00432)
* Siroheme biosynthesis, glutamyl-tRNA => siroheme (M00846)
* dTDP-L-Rha biosynthesis, Glc-1P => dTDP-L-Rha (M00793)

## Related pathways
* Glycolysis / Gluconeogenesis; Citrate cycle (TCA cycle); Pentose phosphate pathway; Ascorbate and aldarate metabolism; Steroid biosynthesis; Ubiquinone and other terpenoid-quinone biosynthesis; Arginine biosynthesis; Purine metabolism; Alanine, aspartate and glutamate metabolism; Glycine, serine and threonine metabolism; Monobactam biosynthesis; Cysteine and methionine metabolism; Valine, leucine and isoleucine degradation; Valine, leucine and isoleucine biosynthesis; Lysine biosynthesis; Carbapenem biosynthesis; Histidine metabolism; Tryptophan metabolism; Phenylalanine, tyrosine and tryptophan biosynthesis; Novobiocin biosynthesis; Phenazine biosynthesis; Cyanoamino acid metabolism; Starch and sucrose metabolism; Streptomycin biosynthesis; Polyketide sugar unit biosynthesis; Acarbose and validamycin biosynthesis; Glycerophospholipid metabolism; alpha-Linolenic acid metabolism; Glyoxylate and dicarboxylate metabolism; Butanoate metabolism; Riboflavin metabolism; Pantothenate and CoA biosynthesis; Porphyrin metabolism; Terpenoid backbone biosynthesis; Biosynthesis of various plant secondary metabolites; Biosynthesis of vancomycin group antibiotics
